One subsystem of Path2Models BMID000000141978, a genome-scale metabolic model of Rickettsia akari (strain Hartford): 7 reactions and 8 genes.
The model assigns no subsystems; reactions are grouped by the KEGG pathway of their KEGG reaction, so a group may be only a fragment of its pathway. Arrows are two-way because the pipeline did not curate directions.

- CoA + acetoacetyl-CoA(4-) <-> 2 acetyl-CoA(4-) in the intracellular. Acetyl-CoA:acetyl-CoA C-acetyltransferase (EC 2.3.1.16, 2.3.1.9), encoded by A1C_05820.
- H(+) + (S)-methylmalonyl-CoA(5-) + ADP + phosphate <-> ATP + bicarbonate + propionyl-CoA(4-) in the intracellular. Propanoyl-CoA:carbon-dioxide ligase (ADP-forming) (EC 6.4.1.3), encoded by A1C_04855 or A1C_04860.
- CoA + propanoyl phosphate <-> propionyl-CoA(4-) + phosphate in the intracellular. propanoyl-CoA:phosphate propanoyltransferase (EC 2.3.1.8, 2.3.1.n10), encoded by A1C_00825.
- ATP + propionate <-> propanoyl phosphate + ADP in the intracellular. ATP:propanoate phosphotransferase (EC 2.7.2.1, 2.7.2.15), encoded by A1C_00830.
- H2O + acryloyl-CoA(4-) <-> 3-hydroxypropanoyl-CoA(4-) in the intracellular. 3-Hydroxypropionyl-CoA hydro-lyase (EC 4.2.1.116, 4.2.1.17), encoded by A1C_04325.
- ADP + phosphate + succinyl-CoA(5-) <-> CoA + succinate(2-) + ATP in the intracellular. Succinate:CoA ligase (ADP-forming) (EC 6.2.1.4, 6.2.1.5), encoded by A1C_03215 or A1C_03220.
- H(+) + CoA + succinate(2-) + GTP <-> GDP(2-) + phosphate + succinyl-CoA(5-) in the intracellular. Succinate:CoA ligase (GDP-forming) (EC 6.2.1.4), encoded by A1C_03215 or A1C_03220.

Genes: A1C_03215, A1C_03220, A1C_05820, A1C_04855, A1C_04860, A1C_00825, A1C_00830, A1C_04325

Subsystem: Propanoate metabolism